ROS detoxification in Acinetobacter radioresistens DSM 6976
Subsystem of AGORA2 Acinetobacter radioresistens DSM 6976, a genome-scale metabolic model of Acinetobacter radioresistens DSM 6976, version 2.01. It holds 3 reactions and 10 genes.

- 2 H+ + 2 superoxide → Hydrogen peroxide + O2 in the cytosol. Superoxide Dismutase (EC 1.15.1.1), encoded by F939_RS07460 or F939_RS05430.
- Hydrogen peroxide + Reduced thioredoxin → 2 H2O + Oxidized thioredoxin in the cytosol. hydrogen peroxide reductase (thioredoxin) (EC 1.11.1.7), encoded by F939_RS03120 or F939_RS00340.
- 2 Hydrogen peroxide → 2 H2O + O2 in the cytosol. Hydrogen-Peroxide:Hydrogen-Peroxide Oxidoreductase Ec:1.11.1.6, encoded by (WP_005023983.1 or F939_RS04855 or WP_005023229.1 or F939_RS02175 or F939_RS04445 or F939_RS10580) or (WP_005023983.1 or WP_005023229.1 or F939_RS04855 or F939_RS02175 or F939_RS10580 or F939_RS04445).